Cardiolipin Biosynthesis CL(i-14:0/a-17:0/i-16:0/i-22:0) (SMP0061624, PW062576)

Organism: Homo sapiens
Category: Disease

Description:
Cardiolipin (CL) is an important component of the inner mitochondrial membrane where it constitutes about 20% of the total lipid composition. It is essential for the optimal function of numerous enzymes that are involved in mitochondrial energy metabolism. (Wikipedia) Cardiolipin biosynthesis occurs mainly in the mitochondria, but there also exists an alternative synthesis route for CDP-diacylglycerol that takes place in the endoplasmic reticulum. This second route may supplement this pathway. All membrane-localized enzymes are coloured dark green in the image. First, dihydroxyacetone phosphate (or glycerone phosphate) from glycolysis is used by the cytosolic enzyme glycerol-3-phosphate dehydrogenase [NAD(+)] to synthesize sn-glycerol 3-phosphate. Second, the mitochondrial outer membrane enzyme glycerol-3-phosphate acyltransferase esterifies an acyl-group to the sn-1 position of sn-glycerol 3-phosphate to form 1-acyl-sn-glycerol 3-phosphate (lysophosphatidic acid or LPA). Third, the enzyme 1-acyl-sn-glycerol-3-phosphate acyltransferase converts LPA into phosphatidic acid (PA or 1,2-diacyl-sn-glycerol 3-phosphate) by esterifying an acyl-group to the sn-2 position of the glycerol backbone. PA is then transferred to the inner mitochondrial membrane to continue cardiolipin synthesis. Fourth, magnesium-dependent phosphatidate cytidylyltransferase catalyzes the conversion of PA into CDP-diacylglycerol. Fifth, CDP-diacylglycerol--glycerol-3-phosphate 3-phosphatidyltransferase synthesizes phosphatidylglycerophosphate (PGP). Sixth, phosphatidylglycerophosphatase and protein-tyrosine phosphatase dephosphorylates PGP to form phosphatidylglycerol (PG). Last, cardiolipin synthase catalyzes the synthesis of cardiolipin by transferring a phosphatidyl group from a second CDP-diacylglycerol to PG. It requires a divalent metal cation cofactor. Newly synthesized cardiolipins undergo remodeling, a process carried out by the enzyme tafazzin. A mutated tafazzin gene disrupts this post-synthetic remodeling and causes Barth syndrome (BTHS), an X-linked human disease (PMID: 16973164). BTHS patients seem to lack acyl specificity and consequently, many potential cardiolipin species can exist (PMID: 16226238).

Steps:
1. NADH + Dihydroxyacetone phosphate + Hydrogen Ion => NAD + Glycerol 3-phosphate; catalysed by Glycerol-3-phosphate dehydrogenase [NAD(+)], cytoplasmic (GPD1)
2. Isotetradecanoyl-CoA + Glycerol 3-phosphate => Coenzyme A + LPA(i-14:0/0:0); catalysed by Glycerol-3-phosphate acyltransferase 1, mitochondrial (GPAM)
3. LPA(i-14:0/0:0) + Anteisoheptadecanoyl-CoA => Coenzyme A + PA(i-14:0/a-17:0); catalysed by 1-acyl-sn-glycerol-3-phosphate acyltransferase epsilon (AGPAT5)
4. PA(i-14:0/a-17:0) + Cytidine triphosphate => CDP-DG(i-14:0/a-17:0) + Pyrophosphate; catalysed by Phosphatidate cytidylyltransferase 2 (CDS2); EC 2.7.7.41
5. CDP-DG(i-14:0/a-17:0) + Glycerol 3-phosphate => Cytidine monophosphate + PGP(i-14:0/a-17:0); catalysed by CDP-diacylglycerol--glycerol-3-phosphate 3-phosphatidyltransferase, mitochondrial (PGS1); EC 2.7.8.5
6. Water + PGP(i-14:0/a-17:0) => PG(i-14:0/a-17:0) + Phosphate; catalysed by Phosphatidylglycerophosphatase and protein-tyrosine phosphatase 1 (PTPMT1)
7. CDP-DG(i-16:0/i-22:0) + PG(i-14:0/a-17:0) => Cytidine monophosphate + CL(i-14:0/a-17:0/i-16:0/i-22:0); catalysed by Cardiolipin synthase (CRLS1)

Linked pathways:
Glycolysis via Dihydroxyacetone phosphate

Proteins:
Phosphatidate cytidylyltransferase 2 (CDS2, O95674); Cardiolipin synthase (CRLS1, Q9UJA2); CDP-diacylglycerol--glycerol-3-phosphate 3-phosphatidyltransferase, mitochondrial (PGS1, Q32NB8); Glycerol-3-phosphate acyltransferase 1, mitochondrial (GPAM, Q9HCL2); Glycerol-3-phosphate dehydrogenase [NAD(+)], cytoplasmic (GPD1, P21695); Phosphatidylglycerophosphatase and protein-tyrosine phosphatase 1 (PTPMT1, Q8WUK0); 1-acyl-sn-glycerol-3-phosphate acyltransferase epsilon (AGPAT5, Q9NUQ2)

Metabolites:
Anteisoheptadecanoyl-CoA; CDP-DG(i-14:0/a-17:0); CDP-DG(i-16:0/i-22:0); CL(i-14:0/a-17:0/i-16:0/i-22:0); Coenzyme A; Cytidine monophosphate; Cytidine triphosphate; Dihydroxyacetone phosphate; Glycerol 3-phosphate; Hydrogen Ion; Isotetradecanoyl-CoA; LPA(i-14:0/0:0); NAD; NADH; PA(i-14:0/a-17:0); PG(i-14:0/a-17:0); PGP(i-14:0/a-17:0); Phosphate; Pyrophosphate; Water

References:
PMID 16678169, PMID 21173190, PMID 22409430, PMID 18238778, PMID 16460752, PMID 24549054, PMID 7772607, PMID 14702039, PMID 17974005